Histidine metabolism in an organism or community that the file does not name
Subsystem of SRR9274583.asm1 (Gibbons-Lab/2021_microbiome_course_data), a genome-scale metabolic model of an organism or community that the file does not name. It holds 13 reactions and 11 genes.
The model file names no subsystems; reactions are grouped by the subsystem or pathway that their identifiers have in BiGG, VMH, KEGG or MetaCyc, so a group may be only a fragment of its pathway.

reaction | equation | compartment | EC | gene rule | PMID
PRPPS: Phosphoribosylpyrophosphate synthetase | ATP + Alpha-D-Ribose 5-phosphate ⇌ AMP + H+ + 5-Phospho-alpha-D-ribose 1-diphosphate | cytosol | 2.7.6.1 | k141_48_77 or k141_73_100 | -
ATPPRT: ATP phosphoribosyltransferase | ATP + 5-Phospho-alpha-D-ribose 1-diphosphate → Diphosphate + 1-(5-Phosphoribosyl)-ATP | cytosol | 2.4.2.17 | k141_56_24 | -
PRATPP: Phosphoribosyl-ATP pyrophosphatase | H2O + 1-(5-Phosphoribosyl)-ATP → H+ + Diphosphate + 1-(5-Phosphoribosyl)-AMP | cytosol | 3.6.1.31 | k141_56_23 or k141_73_37 or k141_74_139 | -
PRAMPC: Phosphoribosyl-AMP cyclohydrolase | H2O + 1-(5-Phosphoribosyl)-AMP → 1-(5-Phosphoribosyl)-5-[(5-phosphoribosylamino)methylideneamino]imidazole-4-carboxamide | cytosol | 3.5.4.19 | k141_73_37 or k141_74_139 | -
PRMICI: 1-(5-phosphoribosyl)-5-[(5-phosphoribosylamino)methylideneamino)imidazole-4-carboxamide isomerase | 1-(5-Phosphoribosyl)-5-[(5-phosphoribosylamino)methylideneamino]imidazole-4-carboxamide ⇌ 5-[(5-phospho-1-deoxyribulos-1-ylamino)methylideneamino]-1-(5-phosphoribosyl)imidazole-4-carboxamide | cytosol | 5.3.1.16 | k141_73_38 or k141_74_144 | -
IG3PS: Imidazole-glycerol-3-phosphate synthase | L-Glutamine + 5-[(5-phospho-1-deoxyribulos-1-ylamino)methylideneamino]-1-(5-phosphoribosyl)imidazole-4-carboxamide → 5-Amino-1-(5-Phospho-D-ribosyl)imidazole-4-carboxamide + D-erythro-1-(Imidazol-4-yl)glycerol 3-phosphate + L-Glutamate + H+ | cytosol | 2.4.2.-, 4.1.3.- | k141_73_38 or (k141_73_38 and k141_74_143) | -
IGPDH: Imidazoleglycerol-phosphate dehydratase | D-erythro-1-(Imidazol-4-yl)glycerol 3-phosphate → H2O + 3-(Imidazol-4-yl)-2-oxopropyl phosphate | cytosol | 4.2.1.19 | k141_74_141 | -
HSTPT: Histidinol-phosphate transaminase | L-Glutamate + 3-(Imidazol-4-yl)-2-oxopropyl phosphate → 2-Oxoglutarate + L-Histidinol phosphate | cytosol | 2.6.1.9 | k141_74_140 | -
HISTP: Histidinol-phosphatase | H2O + L-Histidinol phosphate → L-Histidinol + Phosphate | cytosol | 3.1.3.15 | k141_74_141 | -
HDH: Histidinol dehydrogenase, cytosol | H2O + L-Histidinol + 2 NAD+ → 3 H+ + L-Histidine + 2 NADH | cytosol | 1.1.1.23 | k141_74_139 | -
HISTD: Histidinol dehydrogenase | H2O + L-Histidinol + 2 NAD+ → 3 H+ + L-Histidine + 2 NADH | cytosol | 1.1.1.23 | k141_74_139 | -
HISTDa: Histidinol dehydrogenase step (Histidinal forming) | L-Histidinol + NAD+ ⇌ H+ + L-histidinal + NADH | cytosol | - | k141_74_139 | -
HISTDb: Histidinol dehydrogenase (histidine forming) | H2O + L-histidinal + NAD+ → 2 H+ + L-Histidine + NADH | cytosol | - | k141_74_139 | -